Organism: Saccharomyces cerevisiae
Category: Metabolite Pathway / Metabolic

Description:
The biosynthesis of cardiolipin (CL) begins in the endoplasmic reticulum. Glycerone phosphate interacts with an NADPH resulting in the release of NADP and glycerol 3-phosphate. Glycerol 3-phosphate reacts with glycerol-3-phosphate O-acyltransferase resulting in the release of 1-acyl-sn-glycerol 3-phosphate (lysophosphatidic acid or LysoPA). The resulting compound reacts with an acyl-CoA via lysophosphatidate acyltransferase, resulting in the release of a phosphatidic acid (PA or 1,2-diacyl-sn-glycerol 3-phosphate). Phosphatidic acid is transported to the mitochondrial outer membrane. Once in, it gets transported into the mitochondrial inner membrane. The phosphatidic acid reacts with cytidine triphosphate through a phosphatidate cytidyltransferase resulting in the release of a CDP-diacylglycerol (CDP-DG). The resulting compound reacts with a glycerol 3-phosphate through a CDP-diacylglycerol-glycerol-3-phosphate 3-phosphatidyltransferase resulting in the release of cytidine monophosphate and phosphatidylglycerophosphate (PGP). PGP reacts with phosphatidylglycerophosphatase GEP4 resulting in the release of phosphatidylglycerol (PG). PG reacts with a CDP-DG through a cardiolipin synthase resulting in the release of CL and cytidine monophosphate. Cardiolipin remodelling begins with the removal of an acyl chain to form 1-monolysocardiolipin (1-MLCL) via the lipase Cld1p. This is followed by the enzyme Taz1p transferring an acyl chain from a phospholipid (e.g. phosphatidylcholine) to reform cardiolipin.

Proteins:
Glycerol-3-phosphate O-acyltransferase 2 (GPT2, P36148); Glycerol-3-phosphate O-acyltransferase 1 (SCT1, P32784); acyl-CoA:lyso-phospholipid acyltransferase (ALE1, Q08548); Probable 1-acyl-sn-glycerol-3-phosphate acyltransferase (SLC1, P33333); Lipase 4 (TGL4, P36165); Lysophosphatidic acid:oleoyl-CoA acyltransferase 1 (LOA1, Q06508); Lipase 5 (TGL5, Q12043); CDP-diacylglycerol--glycerol-3-phosphate 3-phosphatidyltransferase (PGS1, P25578); Phosphatidate cytidylyltransferase, mitochondrial (TAM41, P53230); Phosphatidylglycerophosphatase GEP4, mitochondrial (GEP4, P38812); Protein UPS1, mitochondrial (UPS1, Q05776); Mitochondrial distribution and morphology protein 34 (MDM34, P53083); Phosphatidate cytidylyltransferase (CDS1, P38221); Mitochondrial distribution and morphology protein 35 (MDM35, O60200); Maintenance of mitochondrial morphology protein 1 (MMM1, P41800); Mitochondrial distribution and morphology protein 10 (MDM10, P18409); Mitochondrial distribution and morphology protein 12 (MDM12, Q92328); Cardiolipin synthase (CMP-forming) (CRD1, Q07560); lipase Cldp1 (CENPK1137D_3078, N1P9W4); transacylase Taz1p (CENPK1137D_1833, N1NWI7)

Metabolites:
(2E)-Hexadecenoyl-CoA; 1-MLCL(0:0/10:0/16:0/16:0); 1-palmitoylglycerol 3-phosphate; 2-MLCL(10:0/16:0/16:0/0:0); CDP-DG(10:0/16:0); CDP-DG(16:0/26:1(11Z)); CL(10:0/16:0/16:0/26:1(11Z)); Coenzyme A; Cytidine monophosphate; Cytidine triphosphate; Glycerol 3-phosphate; Glycerone phosphate; Hydrogen Ion; NADP; NADPH; PA(10:0/16:0); PG(16:0/16:0); PGP(16:0/16:0); Palmityl-CoA; Phosphate; Pyrophosphate; Water

Steps:
1. Hydrogen Ion + Glycerone phosphate + NADPH => NADP + Glycerol 3-phosphate
2. (2E)-Hexadecenoyl-CoA + Glycerol 3-phosphate => Coenzyme A + 1-palmitoylglycerol 3-phosphate; catalysed by Glycerol-3-phosphate O-acyltransferase (GPT2, SCT1)
3. Palmityl-CoA + 1-palmitoylglycerol 3-phosphate => Coenzyme A + PA(10:0/16:0); catalysed by oleoyl-CoA: lysophosphatidate acyltransferase (LOA1, ALE1, TGL4, SLC1, TGL5)
4. Transport: PA(10:0/16:0) [Mitochondrial Outer Membrane] => PA(10:0/16:0) [Inner Membrane]; transporter: Ups1/Mdm35p heterodimer (UPS1, MDM35)
5. Transport: PA(10:0/16:0) [Endoplasmic Reticulum] => PA(10:0/16:0) [Mitochondrial Outer Membrane]; transporter: ERMES COMPLEX (MMM1, MDM12, MDM10, MDM34)
6. PA(10:0/16:0) + Cytidine triphosphate + Hydrogen Ion => CDP-DG(10:0/16:0) + Pyrophosphate; catalysed by Phosphatidate cytidylyltransferase (CDS1, TAM41); EC 2.7.7.41
7. CDP-DG(10:0/16:0) + Glycerol 3-phosphate => Cytidine monophosphate + PGP(16:0/16:0) + Hydrogen Ion; catalysed by CDP-diacylglycerol--glycerol-3-phosphate 3-phosphatidyltransferase (PGS1); EC 2.7.8.5
8. Water + PGP(16:0/16:0) => PG(16:0/16:0) + Phosphate; catalysed by Phosphatidylglycerophosphatase GEP4, mitochondrial (GEP4); EC 3.1.3.27
9. CDP-DG(16:0/26:1(11Z)) + PG(16:0/16:0) => Cytidine monophosphate + Hydrogen Ion + CL(10:0/16:0/16:0/26:1(11Z)); catalysed by Cardiolipin synthase (CMP-forming) (CRD1); EC 2.7.8.41
10. CL(10:0/16:0/16:0/26:1(11Z)) => CL(10:0/16:0/16:0/26:1(11Z)) (the change is not specified)
11. CL(10:0/16:0/16:0/26:1(11Z)) => 1-MLCL(0:0/10:0/16:0/16:0); catalysed by lipase Cldp1 (CENPK1137D_3078)
12. 1-MLCL(0:0/10:0/16:0/16:0) => 2-MLCL(10:0/16:0/16:0/0:0)
13. 2-MLCL(10:0/16:0/16:0/0:0) => 2-MLCL(10:0/16:0/16:0/0:0) (the change is not specified)
14. 2-MLCL(10:0/16:0/16:0/0:0) => CL(10:0/16:0/16:0/26:1(11Z)); catalysed by transacylase Taz1p (CENPK1137D_1833)

References:
PMID 8196651, PMID 7961476, PMID 15210723, PMID 7476212, PMID 8789261, PMID 9169874, PMID 11544256, PMID 8196765, PMID 24374639, PMID 7608137, PMID 1332308, PMID 8972579, PMID 8203164

Pathway: Cardiolipin Biosynthesis CL(10:0/16:0/16:0/26:1(11Z)) (SMP0004379, PW005177)